Reactions with no subsystem in an organism or community that the file does not name (part 2 of 2)
Subsystem of BPE_RA9 (Devlin-Moyer/macaw), a genome-scale metabolic model of an organism or community that the file does not name. It holds 294 reactions and 431 genes.

reaction | equation | compartment | EC | gene rule | PMID
ABC-8-RXN: Transport of a dipeptide | ATP + H2O => ADP + H+ + phosphate | system | - | BP0284 or BP2293 or BP2294 or BP2691 or BP3237 or BP3803 or BP3804 | -
TRANS-RXN0-549: transport of poly-beta-1,6-N-acetyl-D-glucosamine | => | several | - | BP1942 | -
RXN-11638: 16S rRNA m4C1402 methyltransferase | 16S rRNA cytosine + S-adenosyl-L-methionine => 16S-rRNA-N4-methylcytidine1402 + S-adenosyl-L-homocysteine + H+ | system | 2.1.1.199 | BP3030 | -
TARTRATE-DEHYDROGENASE-RXN: L-tartrate dehydrogenase (decarboxylating) | NAD+ + L-tartrate <=> 2-hydroxy-3-oxosuccinate + NADH + H+ | system | 1.1.1.93 | BP2291 | -
RXN-16459: 4-hydroxybenzoate 1-phenylethylidene hydrazidase | 4-hydroxybenzoate 1-phenylethylidene + H2O => 4-Hydroxybenzoate + acetophenone hydrazone + H+ | system | - | BP0722 or BP2039 | 25583978
3-NUCLEOTID-RXN: 3'-nucleotidase;nucleoside 3'-monophosphate phosphatase | 3-Phosphomonucleotides + H2O => phosphate + Ribonucleosides | system | 3.1.3.6 | BP1719 | -
RXN0-1842: palmitoyl transferase for Lipid A | 1-hexadecanoyl-2-acyl-sn-glycero-3-phosphocholine + a lipid A => 2-Acylglycero-Phosphocholines + hepta-acylated KDO(2)-lipid (A) | system | 2.3.1.251 | BP3006 | 11013210
RXN0-7168: tRNA (5-methoxycarbonylmethoxyuridine)-ribose methyltransferase | 5-methoxycarbonylmethoxyU34-tRNA + S-adenosyl-L-methionine => S-adenosyl-L-homocysteine + H+ + a 5-(methoxycarbonylmethoxy)-2'-O-methyluridine34 in tRNA | system | - | BP0601 | -
RXN0-6998: 23S rRNA m6A2030 methyltransferase | 16S -rRNA adenine + S-adenosyl-L-methionine => 23S-rRNA-N6-m-adenine1618 + S-adenosyl-L-homocysteine + H+ | system | 2.1.1.266 | BP1730 | -
RXN0-6549: bromoacetate dehalogenase | bromoacetate + glutathione => bromide + glutathione-S-acetate + H+ | system | - | BP0075 | -
RXN-11592: 23S rRNA m3Psi1915 methyltransferase | 23S-rRNA-pseudouridine1915 + S-adenosyl-L-methionine => 23S-rRNA-N3-methylpseudouridine1915 + S-adenosyl-L-homocysteine + H+ | system | 2.1.1.177 | BP2313 | -
RXN0-4401: NADH pyrophosphatase | NADH + H2O => AMP + reduced beta-nicotinamide D-ribonucleotide + 2 H+ | system | 3.6.1.22 | BP3711 | -
RXN-14461: flavin transferase | FAD + -Thr- => AMP + Protein-flavinated-threonines | system | 2.7.1.180 | BP1210 | 23558683
RXN0-300: hydroxypyruvate reductase | NADPH + hydroxypyruvate + H+ => D-glycerate + NADP+ | system | - | BP0283 or BP2304 | -
RXN0-21: glutathione exporter | ATP + H2O => ADP + H+ + phosphate | system | - | BP0262 or BP0263 | -
RXN0-1602: deoxyinosine triphosphate pyrophosphatase | dITP + H2O => dIMP + diphosphate + H+ | system | 3.6.1.66 | BP1593 | -
3.5.1.87-RXN: N-carbamoyl-L-amino-acid hydrolase | N-Carbamoyl-L-Amino-Acids + 2 H+ + H2O => ammonium + CO2 + L-Amino-Acids | system | 3.5.1.87 | BP1859 or BP2301 | -
RXN0-7160: peptidyl-lysine acetyltransferase | acetyl-CoA + Protein-L-lysine => CoA + CPD3O-0 + H+ | system | - | BP2977 | -
RXN0-7022: UDP-N-acetylmuramate:L-alanyl-gamma-D-glutamyl-meso-diaminoheptanedioate-D-alanine ligase | ATP + L-alanyl-gamma-D-glutamyl-meso-2,6-diaminopimeloyl-D-alanine + UDP-N-acetyl-alpha-D-muramate => ADP + H+ + phosphate + UDP-N-acetylmuramoyl-L-alanyl-gamma-D-glutamyl-meso-2,6-diaminopimeloyl-D-alanine | system | 6.3.2.45 | BP3000 | -
RXN0-2061: L,D-carboxypeptidase | UDP-N-acetylmuramoyl-L-alanyl-gamma-D-glutamyl-meso-2,6-diaminopimeloyl-D-alanine + H2O => D-alanine + UDP-N-acetyl-alpha-D-muramoyl-L-alanyl-gamma-D-glutamyl-meso-2,6-diaminopimelate | system | - | BP1166 or BP1701 | 10428950
RXN0-5240: D-alanine transaminase | D-alanine + pyridoxal 5'-phosphate <=> pyridoxamine 5'-phosphate + pyruvate | system | - | BP2952 | -
RXN-12074: 4-hydroxy-4-methyl-2-oxoglutarate aldolase | (R)-4-hydroxy-4-methyl-2-oxoglutarate <=> 2 pyruvate | system | 4.1.3.17 | BP1186 | -
RXN0-6950: 23S rRNA m7G2069 methyltransferase | 23S-rRNA-guanine-2069 + S-adenosyl-L-methionine => 23S-rRNA-N7-methylguanine-2069 + S-adenosyl-L-homocysteine | system | 2.1.1.264 | BP2373 | -
RXN-13403: uroporphyrinogen-III C-methyltransferase | 2 S-adenosyl-L-methionine + uroporphyrinogen-III => 2 S-adenosyl-L-homocysteine + precorrin-2 + H+ | system | 2.1.1.107 | BP1055 | -
RXN-14142: dGMP 5'-phosphate phosphohydrolase;dGMP phosphatase | dGMP + H2O => 2'-deoxyguanosine + phosphate | system | 3.1.3.89 | BP1719 | 15489502
RXN0-5213: methylglyoxal reductase (NADH-dependent) | methylglyoxal + NADH + H+ => acetol + NAD+ | system | - | BP1036 | -
RXN-11588: 23S rRNA 2'-O-ribose G2251 methyltransferase | 23S-rRNA-guanine-2551 + S-adenosyl-L-methionine => 2-O-methylguanosine2251 in 23S rRNA + S-adenosyl-L-homocysteine + H+ | system | 2.1.1.185 | BP3527 | -
ARYLSULFAT-RXN: arylsulfatase | Aryl-Sulfate + H2O => Aryl-Alcohol + H+ + sulfate | system | 3.1.6.1 | BP1635 | -
RXN0-5057: ADP-heptose:Kdo2-lipid IVA-heptosyltransferase | ADP-L-glycero-beta-D-manno-heptose + alpha-Kdo-(2->4)-alpha-Kdo-(2->6)-lipid IVA => ADP + heptosyl-Kdo2-lipid IVA + H+ | system | - | BP0094 | -
2.1.1.63-RXN: O6-alkylguanine-DNA-alkyltransferase;O-6-methylguanine-DNA methyltransferase | DNA (CONTAINING 6-O-METHYLGUANINE) + PROT-CYS => DNA-Guanines + Protein-S-methyl-L-cysteine | system | 2.1.1.63 | BP0339 | -
RXN-11867: tRNA Um32 methyltransferase | S-adenosyl-L-methionine + Uridine32-in-tRNA => 2'-O-methyluridine-containing rRNA + S-adenosyl-L-homocysteine + H+ | system | 2.1.1.200 | BP1901 | -
RXN0-7141: D-ribulose 5-phosphate 1-dehydrogenase | NADH + H+ + D-ribulose 5-phosphate => 1-deoxy-D-xylulose 5-phosphate + NAD+ + H2O | system | - | BP0901 or BP0977 | 25326299
RXN0-7079: m7GTP pyrophosphatase | m7GTP + H2O => N7-methylguanosine 5'-phosphate + diphosphate + H+ | system | - | BP2447 | -
TRNA-S-TRANSFERASE-RXN: tRNA sulfurtransferase;tRNA C32 thiolase | ATP + 16S rRNA cytosine + C15812 + H+ + 2 Reduced-ferredoxins => 2-Thiocytosine-32-In-tRNAs + AMP + -Cys- + 2 Oxidized-ferredoxins + diphosphate | system | - | BP3273 | -
RXN-17897: ferredoxin-NADP+ reductase | NADP+ + H+ + 2 Reduced-ferredoxins <=> NADPH + 2 Oxidized-ferredoxins | system | 1.18.1.2 | BP1606 or BP3581 | -
RXN-14992: protein-(glutamine-N5) methyltransferase | -Gln- + S-adenosyl-L-methionine => S-adenosyl-L-homocysteine + H+ + N(5)-methyl-L-glutamine residue | system | 2.1.1.297 | BP0679 | -
RXN0-5190: murein hydrolase | Peptidoglycan-dimer => GlcNAc-1-6-anhydro-MurNAc-pentapeptide + NAcMur-Peptide-NAcGlc-Undecaprenols | system | - | BP0959 or BP1746 or BP3214 or BP3268 | -
3.4.16.4-RXN: D-Ala-D-Ala carboxypeptidase;D,D-carboxypeptidase;D-alanyl-D-alanine carboxypeptidase;DD carboxypeptidase | NAcMur-Peptide-NAcGlc-Undecaprenols + H2O => D-alanine + NAcMur-4Peptide-NAcGlc-Undecaprenols | system | 3.4.16.4 | BP0102 | -
FLAVONADPREDUCT-RXN: flavodoxin-NADP oxidoreductase;flavodoxin-NADP+ reductase;flavodoxin-NADP+ oxidoreductase | NADP+ + Reduced-flavodoxins <=> NADPH + Oxidized-flavodoxins + H+ | system | 1.19.1.1 | BP1606 or BP3581 | -
RXN0-1138: lipoyl-protein ligase | Gcv-H + Lipoyl-ACP <=> Acyl carrier protein + PROTEIN-LIPOYLLYSINE + H+ | system | - | BP0105 | -
RXN-11578: 16S rRNA m7G527 methyltransferase | 16S-rRNA-guanine-527 + S-adenosyl-L-methionine => 16S-rRNA-N7-methylguanine527 + S-adenosyl-L-homocysteine | system | 2.1.1.170 | BP0002 | -
RXN0-2584: uracil-DNA glycosylase | 2'-deoxyuridine in DNA + H2O => DNA with removed adenine mismatch leaving an AP site + uracil | system | 3.2.2.27 | BP3056 | -
RXN-17414: 3-oxo-ocholate 3-dehydrogenase | isocholate + NADP+ <=> 3-dehydrocholate + NADPH + H+ | system | 1.1.1.393 | BP1581 | 16299351
RXN0-7238: cis-vaccenoyl-CoA synthetase;cis-vaccenoyl-CoA synthetase (transporting) | ATP + CoA + cis-vaccenate => AMP + cis-vaccenoyl-CoA + diphosphate | system | 6.2.1.3 | BP2811 | 10328825, 12966144, 12034706
RXN0-7119: isobutyraldehyde reductase | isobutanal + NADPH + H+ => isobutanol + NADP+ | system | - | BP0900 | -
RXN0-1241: protein-glutamine N-methyltransferase | -Gln- + S-adenosyl-L-methionine => S-adenosyl-L-homocysteine + H+ + N(5)-methyl-L-glutamine residue | system | 2.1.1.298 | BP1762 | -
RXN-17619: tert-amyl alcohol desaturase | tert-amyl alcohol + NADPH + oxygen + H+ <=> isoprenyl alcohol + NADP+ + 2 H2O | system | 1.14.19.48 | BP3722 | 22194447
RXN-11835: 23S rRNA pseudouridine2604 synthase | 23S-rRNA-uridine2604 => 23S-rRNA-pseudouridine2604 | system | 5.4.99.21 | BP0982 | -
RXN-18155: manganese peroxidase;manganese-oxidizing peroxidase | 2 hydrogen peroxide + 4 Mn2+ + oxygen + 2 H2O => 4 MnO2 + 8 H+ | system | - | BP0760 | -
TRNA-GUANINE-N7--METHYLTRANSFERASE-RXN: tRNA m7G46 methyltransferase | Guanine46-in-tRNA + S-adenosyl-L-methionine => S-adenosyl-L-homocysteine + an N7-methylguanine46 in tRNA | system | 2.1.1.33 | BP3692 | -
RXN0-1081: tRNA adenosine deaminase | H+ + H2O + [tRNAArg2]-adenosine34 => ammonium + Hypoxanthine-37-In-tRNA-Alanines | system | - | BP1700 | -
PHENYLSERINE-ALDOLASE-RXN: phenylserine aldolase | L-threo-3-phenylserine => benzaldehyde + glycine | system | 4.1.2.26 | BP2407 | -
RXN-14074: AMP kinase (GTP) | AMP + GTP => ADP + GDP | system | 2.7.4.4 | BP2769 | 8650159
ACETYLPUTRESCINE-DEACETYLASE-RXN: acetylpolyamine amidohydrolase | N-acetylputrescine + H2O <=> acetate + putrescine | system | 3.5.1.62 | BP2300 or BP3063 | -
R4-RXN: alkyl hydroperoxide reductase | Alkyl-Hydro-Peroxides + NADH + H+ => Alcohols + NAD+ + H2O | system | - | BP3552 | -
RXN-18435: 7,8-dihydro-8-oxoguanine DNA glycosylase | DNA-With-GO + H2O => 7,8-dihydro-8-oxoguanine + DNA with removed adenine mismatch leaving an AP site | system | 3.2.2.23 | BP3129 | -
RXN0-6382: inosine triphosphate pyrophosphatase | ITP + H2O => IMP + diphosphate + H+ | system | 3.6.1.9 | BP1593 | -
RXN0-5107: dTTP pyrophosphatase;dTTP pyrophosphohydrolase | dTTP + H2O => diphosphate + H+ + dTMP | system | 3.6.1.9 | BP2314 | -
5.1.99.4-RXN: alpha-methylacyl-CoA racemase | S-2-METHYLACYL-COA <=> R-2-METHYLACYL-COA | system | 5.1.99.4 | BP2096 or BP2941 | -
RXN-11637: 16S rRNA 2'-O-ribose C1402 methyltransferase | 16S rRNA cytosine + S-adenosyl-L-methionine => 16S-rRNA-2-O-methylcytidine1402 + S-adenosyl-L-homocysteine + H+ | system | 2.1.1.198 | BP0390 | -
RXN-16312: polyphenol oxidase | 2 syringaldazine + oxygen => 2 tetramethoxy azobismethylene quinine + 2 H2O | system | - | BP1148 | -
RXN-11574: 23S rRNA m2G2445 methyltransferase | 23S-rRNA-guanine-2445 + S-adenosyl-L-methionine => 23S-RRNA-N2-METHYLGUANINE2445 + S-adenosyl-L-homocysteine + H+ | system | 2.1.1.173 | BP2373 | -
RXN-17393: endolytic murein transglycosylase | a nascent peptidoglycan (meso-DAP containing) => a mature peptidoglycan strand with 1,6-anhydro-MurNAc terminus + a nascent peptidoglycan (meso-DAP containing) with GlcNAc terminus | system | 4.2.2.n2 | BP1846 | -
RXN0-5065: hydroxyphenylacetyl-CoA thioesterase | 3,4-dihydroxyphenylacetyl-CoA + H2O => CoA + 3,4-dihydroxyphenylacetate + H+ | system | - | BP2676 | -
RXN0-3461: meso-diaminopimelic acid-D-alanyl endopeptidase;murein DD-endopeptidase;murein DD-endopeptidase MepM;murein DD-endopeptidase MepH | CPD0-1181 + H2O => CPD0-1182 + CPD0-1183 | system | - | BP1051 or BP1545 or BP1582 or BP2956 or BP3015 | -
RXN0-1281: tRNA-dihydrouridine synthase;tRNA-dihydrouridine16 synthase | NADPH + H+ + a tRNA containing uridine => NADP+ + a tRNA containing 5,6-dihydrouridine | system | - | BP1085 or BP3414 | 11983710
GST-RXN: glutathione S-transferase;glutathione transferase | 1-chloro-2,4-dinitrobenzene + glutathione <=> chloride + H+ + 2,4-dinitrophenyl-S-glutathione | system | 2.5.1.18 | BP1006 | -
R170-RXN: NADH cupric reductase | Cu2+ + NADH => Cu+ + NAD+ | system | - | BP3491 | -
RXN0-7104: phenylacetyl-CoA thioesterase | phenylacetyl-CoA + H2O => CoA + phenylacetate + H+ | system | - | BP2676 | -
RXN-11837: 23S rRNA pseudouridine1911/1915/1917 synthase | 23S-rRNA-uridine1911-1915-1917 => 23S-rRNA-pseudouridine1911-1915-1917 | system | 5.4.99.23 | BP1147 | -
RXN-17392: peptidoglycan lytic endotransglycosylase | a mature peptidoglycan (meso-diaminopimelate containing) => a mature peptidoglycan strand with GlcNAc terminus + a mature peptidoglycan strand with 1,6-anhydro-MurNAc terminus | system | 4.2.2.n2 | BP0959 or BP1746 or BP3214 | -
3.5.1.91-RXN: N-benzylformamide deformylase | N-benzylformamide + H2O <=> benzylamine + formate | system | 3.5.1.91 | BP2617 | -
RXN-1961: tRNAIle-lysidine synthetase | ATP + 16S rRNA cytosine + L-lysine => AMP + Lysidine-tRNA-Ile2 + diphosphate + 2 H+ | system | 6.3.4.19 | BP1912 | -
RXN0-1603: xanthosine triphosphate pyrophosphatase | H2O + XTP => diphosphate + H+ + XMP | system | 3.6.1.66 | BP1593 | -
GMP-SYN-NH3-RXN: xanthosine-5'-phosphate:ammonia ligase (AMP-forming) | ammonium + ATP + XMP => AMP + GMP + diphosphate + 2 H+ | system | - | BP2624 | -
TRIPHOSPHATASE-RXN: inorganic triphosphatase;triphosphate phosphatase | PPPi + H2O => diphosphate + phosphate | system | 3.6.1.25 | BP2533 | -
3.5.1.88-RXN: peptide deformylase | (2S)-2-(formylamino)-4-(methylthio)butanoyl + H2O => formate + (2S)-2-ammonio-4-(methylsulfanyl)butanoyl | system | 3.5.1.88 | BP0552 | -
RXN0-6515: 16S rRNA m2G966 methyltransferase | 16S-rRNA-guanine-966 + S-adenosyl-L-methionine => 16S-rRNA-N2-methylguanine966 + S-adenosyl-L-homocysteine + H+ | system | 2.1.1.171 | BP3472 | -
RXN-18383: 4-hydroxybutanoyl-CoA oxidase | 4-hydroxybutanoyl-CoA + oxygen => hydrogen peroxide + 4-hydroxycrotonyl-CoA | system | 1.3.3.6 | BP1537 | 24497638
5-NUCLEOTID-RXN: 5'-nucleotidase;ribonucleoside monophosphate phosphohydrolase;UMP phosphatase;5'-ribonucleotidase;nucleoside 5'-monophosphate phosphatase;pyrimidine nucleotidase | Ribonucleoside-Monophosphates + H2O => phosphate + Ribonucleosides | system | 3.1.3.5 | BP1719 | -
RXN-13142: NADPHX epimerase | (R)-NADPHX => (S)-NADPHX | system | 5.1.99.6 | BP3303 | 21994945
RXN-13141: (S)-NADPHX dehydratase | ADP + (S)-NADPHX => AMP + NADPH + H+ + phosphate | system | 4.2.1.136 | BP3303 | 21994945
RXN0-5189: 3 methyl-adenine DNA glycosylase | DNA-3-methyladenines + H2O => 3-methyladenine + DNA with removed adenine mismatch leaving an AP site | system | 3.2.2.20 | BP2838 | -
4.2.99.18-RXN: DNA-AP site lyase | DNA containing an apurinic/apyrimidinic site => 3-terminal-unsaturated-sugars + 5-Phospho-terminated-DNAs + H+ | system | 4.2.99.18 | BP3578 | -
DNA-LIGASE-NAD+-RXN: DNA ligase | 3-Hydroxy-Terminated-DNAs + 5-Phospho-terminated-DNAs + NAD+ => AMP + DNA-N + beta-nicotinamide D-ribonucleotide + H+ | system | 6.5.1.6, 6.5.1.2 | BP3560 | -
RXN-17824: O4-methylthymine-DNA methyltransferase;O-4-methylthymine-DNA methyltransferase | CPD-19186 + PROT-CYS => Protein-S-methyl-L-cysteine + a thymine in DNA | system | 2.1.1.63 | BP0339 | -
3.4.11.1-RXN: neutral leucine aminopeptidase;acidic leucine aminopeptidase;barley leucine aminopeptidase;cytosolic leucyl aminopeptidase;acidic-leucine aminopeptidase | Protein-With-N-Terminal-X-Pro + H2O => Amino-Acids-20 + H+ + Protein-With-N-Terminal-Pro | system | 3.4.11.1 | BP2421 | -
RXN-16513: androstane-3,17-dione 3-oxo-Delta4,5-steroid 5beta-reductase | 5-beta-androstane-3,17-dione + NADP+ <=> androst-4-ene-3,17-dione + NADPH + H+ | system | - | BP0887 | 13673006, 8655514, 12902225
RXN-11633: 16S rRNA m62A1518,m62A1519 dimethyltransferase | 16S-rRNA-adenine1518-adenine1519 + 4 S-adenosyl-L-methionine => 16S-rRNA-N6-dimethyladenine1518-1519 + 4 S-adenosyl-L-homocysteine + 4 H+ | system | 2.1.1.182 | BP3331 | -
5.4.4.3-RXN: 3-(hydroxyamino)phenol mutase | 3-hydroxyaminophenol <=> aminohydroquinone | system | 5.4.4.3 | BP1596 | -
RXN-11591: 16S rRNA m5C967 methyltransferase | 16S-rRNA-cytosine967 + S-adenosyl-L-methionine => 16S-rRNA-5-O-methylcytosine967 + S-adenosyl-L-homocysteine + H+ | system | 2.1.1.176 | BP0569 or BP1756 | -
1.8.1.4-RXN: dihydrolipoamide dehydrogenase;dihydrolipoyl dehydrogenase | (R)-N(6)-dihydrolipoyl-L-lysine residue + NAD+ => Lipoyl-Protein-N6-lipoyllysine + NADH + H+ | system | 1.8.1.4 | BP0618 or BP0995 | -
RXN-12898: benzil reductase [(S)-benzoin-forming] | (S)-benzoin + NADP+ <=> benzil + NADPH + H+ | system | 1.1.1.320 | BP1103 | -
RXN0-1483: ferroxidase | 4 Fe2+ + oxygen + 4 H+ => 4 Fe3+ + 2 H2O | system | 1.16.3.1 | BP0174 | -
3.2.1.52-RXN: N-acetyl-beta-D-galactosaminidase;beta-N-acetylhexosaminidase;beta-N-acetylglucosaminidase | N-Acetyl-beta-D-Hexosaminides + H2O => Alcohols + N-acetyl-beta-D-hexosamines | system | 3.2.1.52 | BP2080 | -
RXN-11845: 23S rRNA 2'-O-ribose U2552 methyltransferase | 23S-rRNA-uridine-2552 + S-adenosyl-L-methionine => 23S-rRNA-2-O-methyluridine2552 + S-adenosyl-L-homocysteine + H+ | system | 2.1.1.166 | BP1078 | -
2.1.1.77-RXN: L-isoaspartate protein carboxylmethyltransferase;Protein-L-isoaspartate(D-aspartate) O-methyltransferase | PROTEIN-L-BETA-ISOASPARTATES + S-adenosyl-L-methionine => S-adenosyl-L-homocysteine + PROTEIN-L-BETA-ISOSPARTATE-METHYL-ESTERS | system | 2.1.1.77 | BP1720 | -
ACETYLESTERASE-RXN: acetylesterase | Acetic-Esters + H2O => acetate + Alcohols + H+ | system | 3.1.1.6 | BP0285 | -
RXN-13099: furfuryl alcohol dehydrogenase;furfuryl:NAD+oxidoreductase | furfuryl alcohol + NAD+ <=> furfural + NADH + H+ | system | - | BP2601 | -
RXN0-5414: poly-beta-1,6-N-acetyl-D-glucosamine N-deacetylase | CPD0-1192 + H2O => acetate + partially N-deacetylated poly-beta-1,6-N-acetyl-D-glucosamine | system | - | BP1943 | -
RXN-16009: 3',5'-nucleoside bisphosphate phosphatase | Nucleoside-3-5-bisphosphate + H2O => Nucleoside-Monophosphates + phosphate | system | 3.1.3.97 | BP1116 | -
TRANS-RXN0-617: homocystine ABC transporter | ATP + H2O => ADP + H+ + phosphate | system | - | BP1362 or BP1363 or BP1364 or BP1509 or BP1510 or BP1533 or BP3829 | -
TRANS-RXN0-532: glycine betaine efflux transporter | => | several | - | BP2476 | -
TRANS-RXN0-513: lanthionine ABC transporter | ATP + H2O => ADP + H+ + phosphate | system | - | BP1362 or BP1363 or BP1364 or BP1509 or BP1510 or BP1533 or BP3829 | -
TRANS-RXN0-470: putative inorganic phosphate export protein | => | several | - | BP1257 | -
ABC-64-RXN: taurine ABC transporter | ATP + H2O => ADP + H+ + phosphate | system | 3.6.3.36 | BP0462 or BP0594 or BP0781 or BP0914 or BP0915 or BP1707 or BP2614 or BP2615 or BP2867 or BP2969 or BP3674 or BP3675 or BP3676 or BP3703 or BP3705 or BP3854 | -
ABC-25-RXN: putrescine/spermidine ABC transporter;transport of putresince | ATP + H2O => ADP + H+ + phosphate | system | 3.6.3.31 | BP1457 or BP1928 or BP2277 or BP2345 or BP2346 or BP2347 or BP2348 | -
RXN-11586: 23S rRNA m2A2503 methyltransferase | 23S-rRNA-adenine-2503 + 2 Reduced-2Fe-2S-Ferredoxins + 2 S-adenosyl-L-methionine => 23S-rRNA-2-methyladenine2503 + S-adenosyl-L-homocysteine + 5'-deoxyadenosine + L-methionine + 2 Oxidized-2Fe-2S-Ferredoxins | system | 2.1.1.192 | BP2201 | -
TRANS-RXN-29: L-proline:H+ symporter | => | several | - | BP2549 | -
TRANS-RXN-23: transport of 2-oxoglutarate | => | several | - | BP2855 | -
TRANS-RXN-132: uracil:H+ symporter UraA;uracil:H+ symporter RutG | => | several | - | BP2269 | -
TRANS-RXN0-510: N-acetyl-DL-methionine transport | ATP + H2O => ADP + H+ + phosphate | system | - | BP0100 or BP0385 or BP1108 or BP1292 or BP2816 or BP2817 or BP2818 or BP3434 | -
RXN-9598: monoamine oxidase | Monoamines + oxygen + H+ + H2O => Aldehydes + hydrogen peroxide + Primary-Amines | system | 1.4.3.4 | BP0755 | -
RXN0-5205: Zn2+-exporting ATPase | ATP + H2O => ADP + H+ + phosphate | system | 3.6.3.5 | BP2722 | -
METHIONYL-TRNA-FORMYLTRANSFERASE-RXN: 10-formyltetrahydrofolate:L-methionyl-tRNAfMet N-formyltransferase | FORMYL-THF-GLU-N + L-methionyl-tRNA(fMet) => N-formyl-L-methionyl-tRNA(fMet) + H+ + H4PteGlun | system | 2.1.2.9 | BP0551 | -
TRANS-RXN0-447: transport of adenine | => | several | - | BP1715 | -
ABC-5-RXN: vitamin B12 ABC transporter | ATP + H2O => ADP + H+ + phosphate | system | 3.6.3.33 | BP0344 or BP3596 | -
ABC-20-RXN: nickel ABC transporter | ATP + H2O => ADP + H+ + phosphate | system | 3.6.3.24 | BP3299 | -
GLYCEROL-2-PHOSPHATASE-RXN: glycerol-2-phosphatase;glycerol-2-phosphate phosphatase | glycerol 2-phosphate + H2O => glycerol + phosphate | system | 3.1.3.19 | BP1902 or BP2813 | -
AMINOCYL-TRNA-HYDROLASE-RXN: peptidyl-tRNA hydrolase | N-Substituted-Aminoacyl-tRNA + H2O => N-Substituted-Amino-Acids + H+ + an uncharged tRNA | system | 3.1.1.29 | BP2658 or BP3123 | -
TRANS-RXN-242A: homoserine lactone:H+ antiport | => | several | - | BP0171 | -
RXN0-7248: palmitoleoyl-CoA synthetase;palmitoleoyl-CoA synthetase (transporting) | ATP + CoA + palmitoleate => AMP + palmitoleoyl-CoA + diphosphate | system | 6.2.1.3 | BP2811 | 10328825, 12966144, 12034706
RXN-11866: tRNA Cm32 methyltransferase | Cytidine-32-tRNAs + S-adenosyl-L-methionine => 2-O-Methylcytidine-32-tRNAs + S-adenosyl-L-homocysteine + H+ | system | 2.1.1.200, 2.1.1.205 | BP1901 | -
3.2.2.23-RXN: DNA-formamidopyrimidine glycosylase | DNA-containing-diamino-hydro-formamidops + H2O => 2,6-diamino-4-hydroxy-5-(N-methyl)formamidopyrimidine + DNA with removed adenine mismatch leaving an AP site | system | 3.2.2.23 | BP3129 | -
RXN0-7239: oleoyl-CoA synthetase;oleoyl-CoA synthetase (transporting) | ATP + CoA + oleate => AMP + oleoyl-CoA + diphosphate | system | 6.2.1.3 | BP2811 | 10328825, 12966144, 12034706
RXN-8638: transport of a quarternary amine | ATP + H2O => ADP + H+ + phosphate | system | 3.6.3.32 | BP2056 or BP2057 | -
RXN-11865: tRNA (5-carboxymethylaminomethyluridine)-ribose methyltransferase | 5-carbo-me-ami-me-ur-34-tRNALeu + S-adenosyl-L-methionine => 5-CarboxyMeAmMe-2-O-MeU34-tRNALeu + S-adenosyl-L-homocysteine + H+ | system | 2.1.1.207 | BP0601 | -
TRANS-RXN-29A: glycine betaine:H+ symporter | => | several | - | BP2549 | -
RXN0-1924: cysteine exporter;export of L-cysteine | => | several | - | BP2026 | -
TRANS-RXN-267: cystine exporter | => | several | - | BP2408 | -
TRANS-RXN-114: phosphate:H+ symporter | => | several | - | BP1014 | -
3.6.3.39-RXN: ATP-dependent lipopolysaccharide flippase | ATP + H2O => ADP + H+ + phosphate | system | 3.6.3.39 | BP0761 or BP0872 or BP0899 or BP2138 or BP2321 | -
RXN-11302: murein transpeptidase;peptidoglycan DD transpeptidase | 2 a peptidoglycan dimer (meso-diaminopimelate containing) => a peptidoglycan with D,D cross-links (meso-diaminopimelate containing) + D-alanine | system | 3.4.16.4 | BP0377 or BP3028 | 11555614
TRANS-RXN0-504: maltotetraose ABC transporter | ATP + H2O => ADP + H+ + phosphate | system | - | BP2832 | -
TRNA-PSEUDOURIDINE-SYNTHASE-I-RXN: tRNA pseudouridine38-40 synthase | a tRNA uridine38-40 => a pseudouridine38-40 in tRNA | system | 5.4.99.12 | BP1486 | -
TRANS-RXN0-222: transport of L-aspartate | ATP + H2O => ADP + H+ + phosphate | system | 3.6.3.21 | BP0054 or BP0055 or BP0056 or BP0057 or BP0765 or BP0767 or BP0768 or BP1181 or BP1183 or BP1534 or BP3828 | -
ABC-34-RXN: transport of glycerol-3-phosphate | ATP + H2O => ADP + H+ + phosphate | system | 3.6.3.20 | BP0119 or BP0120 or BP0121 or BP0122 or BP1281 or BP1282 or BP1283 or BP1284 or BP1819 or BP2551 or BP2642 | -
GLUCOSE-1-DEHYDROGENASE-RXN: glucose 1-dehydrogenase;glucose dehydrogenase | D-Glucose + NAD(P)+ <=> D-glucono-1,5-lactone + NADH-P-OR-NOP + H+ | system | 1.1.1.47 | BP2854 | -
1.5.1.25-RXN: ketimine reductase | 3,4-dehydrothiomorpholine-3-carboxylate + NADH-P-OR-NOP + 2 H+ => NAD(P)+ + thiomorpholine-3-carboxylate | system | 1.5.1.25 | BP0354 or BP1505 | -
RXN-14756: UDP-N-acetylgalactosamine 6-dehydrogenase | UDP-N-acetyl-alpha-D-galactosamine + 2 NAD(P)+ + H2O => UDP-N-acetyl-alpha-D-galactosaminouronate + 2 NADH-P-OR-NOP + 3 H+ | system | - | BP1629 or BP3150 | 10931835
R621-RXN: nitric oxide dioxygenase | NADH-P-OR-NOP + 2 nitric oxide + 2 oxygen => NAD(P)+ + 2 nitrate + H+ | system | 1.14.12.17 | BP2212 | -
1.5.1.34-RXN: dihydropteridine reductase;Dihydropteridine reductase | Dihydropteridine + NADH-P-OR-NOP + H+ => Tetrahydropteridine + NAD(P)+ | system | 1.5.1.34 | BP2212 | -
RXN0-7101: D-gluconate 5-dehydrogenase | D-gluconate + NAD+ <=> 5-dehydro-D-gluconate + NADH + H+ | system | - | BP0229 | -
RXN-14367: D-gluconate 5-dehydrogenase;5-dehydro-D-gluconate reductase | 5-dehydro-D-gluconate + NADPH + H+ => D-gluconate + NADP+ | system | - | BP0464 | 7751271
GSADENYLATION-RXN: glutamine synthetase adenylyltransferase | ATP + GLYCOGENIN => Glutamine-synthetase-adenylyl-Tyr + diphosphate | system | 2.7.7.42 | BP1260 | -
GSDEADENYLATION-RXN: glutamine synthetase deadenylase | Glutamine-synthetase-adenylyl-Tyr + phosphate => ADP + GLYCOGENIN | system | 2.7.7.89 | BP1260 | -